One subsystem of output_orthofinder_from_CFT073 (PaulineGHG/aucomana), a genome-scale metabolic model of an organism or community that the file does not name: 4 reactions and 6 genes.

- a nascent peptidoglycan with (L-alanyl-γ-D-glutamyl-meso-2,6-diaminopimeloyl-D-alanyl-D-alanine) pentapeptide + H2O -> a nascent peptidoglycan with (L-alanyl-γ-D-glutamyl-meso-2,6-diaminopimeloyl-D-alanine) tetrapeptide + D-alanine in the cytosol. Penicillin-binding protein 6B precursor, encoded by (LF82_0431) or (LF82_0429) or (LF82_0432).
- H2O + a nascent peptidoglycan with (L-alanyl-γ-D-glutamyl-meso-2,6-diaminopimeloyl-D-alanine) tetrapeptide -> a nascent peptidoglycan with (L-alanyl-γ-D-glutamyl-meso-2,6-diaminopimelate) tripeptide + D-alanine in the cytosol. Muramoyltetrapeptide carboxypeptidase, encoded by LF82_1171.
- a nascent peptidoglycan with (L-alanyl-γ-D-glutamyl-meso-2,6-diaminopimeloyl-D-alanyl-D-alanine) pentapeptide + ditrans,octacis-undecaprenyldiphospho-[(N-acetyl-β-D-glucosaminyl)-(1,4)-]-N-acetyl-α-D-muramoyl-L-alanyl-γ-D-glutamyl-meso-2,6-diaminopimeloyl-D-alanyl-D-alanine -> a nascent peptidoglycan with (L-alanyl-γ-D-glutamyl-meso-2,6-diaminopimeloyl-D-alanyl-D-alanine) pentapeptide + di-trans,octa-cis-undecaprenyl diphosphate in the cytosol. Monofunctional biosynthetic peptidoglycan transglycosylase, encoded by LF82_1405.
- a peptidoglycan with (L-alanyl-γ-D-glutamyl-meso-2,6-diaminopimeloyl-D-alanine) tetrapeptide + a nascent peptidoglycan with (L-alanyl-γ-D-glutamyl-meso-2,6-diaminopimeloyl-D-alanyl-D-alanine) pentapeptide -> a nascent peptidoglycan with D,D cross-links (meso-diaminopimelate containing) + D-alanine in the cytosol. peptidoglycan transpeptidase (Gram-negative bacteria), encoded by (LF82_1392) or (LF82_0431) or (LF82_0429) or (LF82_0432).

Subsystem: peptidoglycan maturation (meso-diaminopimelate containing)